BiGGr 562_50948: Transport, Outer Membrane Porin (part 2 of 2)
Organism: Escherichia coli (genome 562.50948)
268 reactions and 9 genes.
The model file names no subsystems; reactions are grouped by the subsystem or pathway that their identifiers have in BiGG, VMH, KEGG or MetaCyc, so a group may be only a fragment of its pathway.

reaction | equation | compartment | EC | gene rule | PMID
CITtex: citrate transport via diffusion (extracellular to periplasm) | citrate(3-) [extracellular space] ⇌ citrate(3-) [periplasm] | several | - | LGEPGJDI_03598 or LGEPGJDI_02945 or LGEPGJDI_02483 or LGEPGJDI_01565 | -
ACGAtex: N-Acetyl-D-glucosamine transport via diffusion (extracellular to periplasm) | N-acetyl-D-glucosamine [extracellular space] ⇌ N-acetyl-D-glucosamine [periplasm] | several | - | LGEPGJDI_03598 or LGEPGJDI_02945 or LGEPGJDI_02483 or LGEPGJDI_01565 | -
METtex: L-methionine transport via diffusion (extracellular to periplasm) | L-methionine [extracellular space] ⇌ L-methionine [periplasm] | several | - | LGEPGJDI_03598 or LGEPGJDI_02945 or LGEPGJDI_02483 or LGEPGJDI_01565 | -
MNLtex: mannitol transport via diffusion (extracellular to periplasm) | D-mannitol [extracellular space] ⇌ D-mannitol [periplasm] | several | - | LGEPGJDI_02483 or LGEPGJDI_01565 or LGEPGJDI_03598 or LGEPGJDI_02945 | -
G6Ptex: glucose 6-phosphate transport via diffusion (extracellular to periplasm) | D-glucopyranose 6-phosphate(2-) [extracellular space] ⇌ D-glucopyranose 6-phosphate(2-) [periplasm] | several | - | LGEPGJDI_03598 or LGEPGJDI_02945 or LGEPGJDI_02483 or LGEPGJDI_01565 | -
NAtex: sodium transport via diffusion (extracellular to periplasm) | sodium(1+) [extracellular space] ⇌ sodium(1+) [periplasm] | several | - | LGEPGJDI_03598 or LGEPGJDI_02945 or LGEPGJDI_02483 or LGEPGJDI_01565 | -
MOBDtex: molybdate transport via diffusion (extracellular to periplasm) | molybdate [extracellular space] ⇌ molybdate [periplasm] | several | - | LGEPGJDI_03598 or LGEPGJDI_02945 or LGEPGJDI_02483 or LGEPGJDI_01565 | -
NI2tex: nickel transport via diffusion (extracellular to periplasm) | nickel(2+) [extracellular space] ⇌ nickel(2+) [periplasm] | several | - | LGEPGJDI_03598 or LGEPGJDI_02945 or LGEPGJDI_02483 or LGEPGJDI_01565 | -
NACtex: Nicotinic acid transport via diffusion (extracellular to periplasm) | nicotinate [extracellular space] ⇌ nicotinate [periplasm] | several | - | LGEPGJDI_03598 or LGEPGJDI_02945 or LGEPGJDI_02483 or LGEPGJDI_01565 | -
NH4tex: ammonia transport via diffusion (extracellular to periplasm) | ammonium [extracellular space] ⇌ ammonium [periplasm] | several | - | LGEPGJDI_02483 or LGEPGJDI_01565 or LGEPGJDI_03598 or LGEPGJDI_02945 | -
H2O2tex: hydrogen peroxide transport via diffusion (external) | hydrogen peroxide [extracellular space] ⇌ hydrogen peroxide [periplasm] | several | - | LGEPGJDI_03598 or LGEPGJDI_02945 or LGEPGJDI_02483 or LGEPGJDI_01565 | -
ADEtex: adenine transport via diffusion (extracellular to periplasm) | adenine [extracellular space] ⇌ adenine [periplasm] | several | - | LGEPGJDI_03598 or LGEPGJDI_02945 or LGEPGJDI_02483 or LGEPGJDI_01565 | -
ASO3tex: arsenite transport via diffusion (extracellular to periplasm) | arsenite(3-) [extracellular space] ⇌ arsenite(3-) [periplasm] | several | - | LGEPGJDI_03598 or LGEPGJDI_02945 or LGEPGJDI_02483 or LGEPGJDI_01565 | -
AGMtex: agmatine transport via diffusion (extracellular to periplasm) | agmatinium(2+) [extracellular space] ⇌ agmatinium(2+) [periplasm] | several | - | LGEPGJDI_03598 or LGEPGJDI_02945 or LGEPGJDI_02483 or LGEPGJDI_01565 | -
ALAtex: L-alanine transport via diffusion (extracellular to periplasm) | L-alanine [extracellular space] ⇌ L-alanine [periplasm] | several | - | LGEPGJDI_03598 or LGEPGJDI_02483 or LGEPGJDI_01565 or LGEPGJDI_02945 | -
BALAtex: beta-alanine transport via diffusion (extracellular to periplasm) | beta-alanine [extracellular space] ⇌ beta-alanine [periplasm] | several | - | LGEPGJDI_03598 or LGEPGJDI_02945 or LGEPGJDI_02483 or LGEPGJDI_01565 | -
DALAtex: D-Alanine transport via diffusion (extracellular to periplasm) | D-alanine [extracellular space] ⇌ D-alanine [periplasm] | several | - | LGEPGJDI_03598 or LGEPGJDI_02945 or LGEPGJDI_02483 or LGEPGJDI_01565 | -
MANGLYCtex: 2-O-alpha-mannosyl-D-glycerate transport via diffusion (extracellular to periplasm) | 2-(alpha-D-mannosyl)-D-glycerate [extracellular space] ⇌ 2-(alpha-D-mannosyl)-D-glycerate [periplasm] | several | - | LGEPGJDI_03598 or LGEPGJDI_02945 or LGEPGJDI_02483 or LGEPGJDI_01565 | -
AMPtex: AMP transport via diffusion (extracellular to periplasm) | adenosine 5'-monophosphate(2-) [extracellular space] ⇌ adenosine 5'-monophosphate(2-) [periplasm] | several | - | LGEPGJDI_01565 or LGEPGJDI_03598 or LGEPGJDI_02945 or LGEPGJDI_02483 | -
FRUURtex: D-fructuronate transport via diffusion (extracellular) | D-fructofuranuronate [extracellular space] ⇌ D-fructofuranuronate [periplasm] | several | - | LGEPGJDI_03598 or LGEPGJDI_02945 or LGEPGJDI_02483 or LGEPGJDI_01565 | -
ARBtex: L-arabinose transport via diffusion (extracellular to periplasm) | aldehydo-L-arabinose [extracellular space] ⇌ aldehydo-L-arabinose [periplasm] | several | - | LGEPGJDI_03598 or LGEPGJDI_02945 or LGEPGJDI_02483 or LGEPGJDI_01565 | -
ARGtex: L-arginine transport via diffusion (extracellular to periplasm) | L-argininium(1+) [extracellular space] ⇌ L-argininium(1+) [periplasm] | several | - | LGEPGJDI_03598 or LGEPGJDI_02945 or LGEPGJDI_02483 or LGEPGJDI_01565 | -
ASCBtex: L-ascorbate transport via diffusion (extracellular to periplasm) | L-ascorbic acid [extracellular space] ⇌ L-ascorbic acid [periplasm] | several | - | LGEPGJDI_03598 or LGEPGJDI_02945 or LGEPGJDI_02483 or LGEPGJDI_01565 | -
GLYCAtex: D-glycerate transport via diffusion (extracellular to periplasm) | D-glycerate [extracellular space] ⇌ D-glycerate [periplasm] | several | - | LGEPGJDI_03598 or LGEPGJDI_02945 or LGEPGJDI_02483 or LGEPGJDI_01565 | -
BUTtex: Butyrate transport via diffusion (extracellular to periplasm) | butyrate [extracellular space] ⇌ butyrate [periplasm] | several | - | LGEPGJDI_03598 or LGEPGJDI_02945 or LGEPGJDI_02483 or LGEPGJDI_01565 | -
CHLtex: choline transport via diffusion (extracellular to periplasm) | choline [extracellular space] ⇌ choline [periplasm] | several | - | LGEPGJDI_03598 or LGEPGJDI_02945 or LGEPGJDI_02483 or LGEPGJDI_01565 | -
MMETtex: S-methyl-L-methionine transport via diffusion (extracellular to periplasm) | S-methyl-L-methionine [extracellular space] ⇌ S-methyl-L-methionine [periplasm] | several | - | LGEPGJDI_03598 or LGEPGJDI_02945 or LGEPGJDI_02483 or LGEPGJDI_01565 | -
FE3tex: iron (III) transport via diffusion (extracellular to periplasm) | iron(3+) [extracellular space] ⇌ iron(3+) [periplasm] | several | - | LGEPGJDI_03598 or LGEPGJDI_02945 or LGEPGJDI_02483 or LGEPGJDI_01565 | -
MG2tex: magnesium (Mg+2) transport via diffusion (extracellular to periplasm) | magnesium(2+) [extracellular space] ⇌ magnesium(2+) [periplasm] | several | - | LGEPGJDI_03598 or LGEPGJDI_02945 or LGEPGJDI_02483 or LGEPGJDI_01565 | -
Zn2tex: zinc (Zn+2) transport via diffusion (extracellular to periplasm) | zinc(2+) [extracellular space] ⇌ zinc(2+) [periplasm] | several | - | LGEPGJDI_03598 or LGEPGJDI_02945 or LGEPGJDI_02483 or LGEPGJDI_01565 | -
CD2tex: cadmium (Cd+2) transport via diffusion (extracellular to periplasm) | cadmium(2+) [extracellular space] ⇌ cadmium(2+) [periplasm] | several | - | LGEPGJDI_03598 or LGEPGJDI_02945 or LGEPGJDI_02483 or LGEPGJDI_01565 | -
CO2tex: CO2 transport via diffusion (extracellular to periplasm) | CO2 [extracellular space] ⇌ CO2 [periplasm] | several | - | LGEPGJDI_03598 or LGEPGJDI_02945 or LGEPGJDI_02483 or LGEPGJDI_01565 | -
CRNtex: L-carnitine transport via diffusion (extracellular to periplasm) | (R)-carnitine [extracellular space] ⇌ (R)-carnitine [periplasm] | several | - | LGEPGJDI_03598 or LGEPGJDI_02945 or LGEPGJDI_02483 or LGEPGJDI_01565 | -
COBALT2tex: cobalt (Co+2) transport via diffusion (extracellular to periplasm) | cobalt(2+) [extracellular space] ⇌ cobalt(2+) [periplasm] | several | - | LGEPGJDI_03598 or LGEPGJDI_02945 or LGEPGJDI_02483 or LGEPGJDI_01565 | -
DINStex: deoxyinosine transport via diffusion (extracellular to periplasm) | 2'-deoxyinosine [extracellular space] ⇌ 2'-deoxyinosine [periplasm] | several | - | LGEPGJDI_03598 or LGEPGJDI_02945 or LGEPGJDI_02483 or LGEPGJDI_01565 | -
DIMPtex: dIMP transport via diffusion (extracellular to periplasm) | 2'-deoxyinosine 5'-phosphate(2-) [extracellular space] ⇌ 2'-deoxyinosine 5'-phosphate(2-) [periplasm] | several | - | LGEPGJDI_03598 or LGEPGJDI_02945 or LGEPGJDI_02483 or LGEPGJDI_01565 | -
DMStex: Dimethyl sulfide transport via diffusion (extracellular to periplasm) | dimethyl sulfide [extracellular space] ⇌ dimethyl sulfide [periplasm] | several | - | LGEPGJDI_03598 or LGEPGJDI_02945 or LGEPGJDI_02483 or LGEPGJDI_01565 | -
CSNtex: cytosine transport via diffusion (extracellular to periplasm) | cytosine [extracellular space] ⇌ cytosine [periplasm] | several | - | LGEPGJDI_03598 or LGEPGJDI_02945 or LGEPGJDI_02483 or LGEPGJDI_01565 | -
CYNTtex: Cyanate transport via diffusion (extracellular to periplasm) | cyanate [extracellular space] ⇌ cyanate [periplasm] | several | - | LGEPGJDI_01565 or LGEPGJDI_03598 or LGEPGJDI_02945 or LGEPGJDI_02483 | -
HG2tex: mercury (Hg+2) transport via diffusion (extracellular to periplasm) | mercury(2+) [extracellular space] ⇌ mercury(2+) [periplasm] | several | - | LGEPGJDI_03598 or LGEPGJDI_02945 or LGEPGJDI_02483 or LGEPGJDI_01565 | -
XTSNtex: xanthosine transport via diffusion (extracellular to periplasm) | xanthosine [extracellular space] ⇌ xanthosine [periplasm] | several | - | LGEPGJDI_03598 or LGEPGJDI_02945 or LGEPGJDI_02483 or LGEPGJDI_01565 | -
CYStex: L-cysteine transport via diffusion (extracellular to periplasm) | L-cysteine zwitterion [extracellular space] ⇌ L-cysteine zwitterion [periplasm] | several | - | LGEPGJDI_03598 or LGEPGJDI_02945 or LGEPGJDI_02483 or LGEPGJDI_01565 | -
CYTDtex: cytidine transport via diffusion (extracellular to periplasm) | cytidine [extracellular space] ⇌ cytidine [periplasm] | several | - | LGEPGJDI_03598 or LGEPGJDI_02945 or LGEPGJDI_02483 or LGEPGJDI_01565 | -
DHAtex: Dihydroxyacetone transport via diffusion (extracellular to periplasm) | dihydroxyacetone [extracellular space] ⇌ dihydroxyacetone [periplasm] | several | - | LGEPGJDI_03598 or LGEPGJDI_02945 or LGEPGJDI_02483 or LGEPGJDI_01565 | -
ETOHtex: ethanol transport via diffusion (extracellular to periplasm) | ethanol [extracellular space] ⇌ ethanol [periplasm] | several | - | LGEPGJDI_03598 or LGEPGJDI_02945 or LGEPGJDI_02483 or LGEPGJDI_01565 | -
DCAtex: Decanoate transport via diffusion (extracellular to periplasm) | decanoate [extracellular space] ⇌ decanoate [periplasm] | several | - | LGEPGJDI_03598 or LGEPGJDI_02945 or LGEPGJDI_02483 or LGEPGJDI_01565 | -
ACACtex: acetoacetate transport via diffusion (extracellular to periplasm) | acetoacetate [extracellular space] ⇌ acetoacetate [periplasm] | several | - | LGEPGJDI_03598 or LGEPGJDI_02945 or LGEPGJDI_02483 or LGEPGJDI_01565 | -
DGSNtex: deoxyguanosine transport via diffusion (extracellular to periplasm) | 2'-deoxyguanosine [extracellular space] ⇌ 2'-deoxyguanosine [periplasm] | several | - | LGEPGJDI_03598 or LGEPGJDI_02945 or LGEPGJDI_02483 or LGEPGJDI_01565 | -
H2Stex: h2s transport via diffusion (extracellular to periplasm) | hydrogen sulfide [extracellular space] ⇌ hydrogen sulfide [periplasm] | several | - | LGEPGJDI_02483 or LGEPGJDI_01565 or LGEPGJDI_03598 or LGEPGJDI_02945 | -
TYMtex: tyramine transport via diffusion (extracellular to periplasm) | tyraminium [extracellular space] ⇌ tyraminium [periplasm] | several | - | LGEPGJDI_03598 or LGEPGJDI_02945 or LGEPGJDI_02483 or LGEPGJDI_01565 | -
CMPtex: CMP transport via diffusion (extracellular to periplasm) | cytidine 5'-monophosphate(2-) [extracellular space] ⇌ cytidine 5'-monophosphate(2-) [periplasm] | several | - | LGEPGJDI_03598 or LGEPGJDI_02945 or LGEPGJDI_02483 or LGEPGJDI_01565 | -
DUMPtex: dUMP transport via diffusion (extracellular to periplasm) | dUMP(2-) [extracellular space] ⇌ dUMP(2-) [periplasm] | several | - | LGEPGJDI_03598 or LGEPGJDI_02945 or LGEPGJDI_02483 or LGEPGJDI_01565 | -
XMPtex: XMP transport via diffusion (extracellular to periplasm) | 5'-xanthylate(2-) [extracellular space] ⇌ 5'-xanthylate(2-) [periplasm] | several | - | LGEPGJDI_03598 or LGEPGJDI_02945 or LGEPGJDI_02483 or LGEPGJDI_01565 | -
FALDtex: formaldehyde transport via diffusion (extracellular to periplasm) | formaldehyde [extracellular space] ⇌ formaldehyde [periplasm] | several | - | LGEPGJDI_03598 or LGEPGJDI_02945 or LGEPGJDI_02483 or LGEPGJDI_01565 | -
CU2tex: copper (Cu+2) transport via diffusion (extracellular to periplasm) | copper(2+) [extracellular space] ⇌ copper(2+) [periplasm] | several | - | LGEPGJDI_02483 or LGEPGJDI_01565 or LGEPGJDI_03598 or LGEPGJDI_02945 | -
CLtex: chloride (Cl-1) transport via diffusion (extracellular to periplasm) | chloride [extracellular space] ⇌ chloride [periplasm] | several | - | LGEPGJDI_03598 or LGEPGJDI_02945 or LGEPGJDI_02483 or LGEPGJDI_01565 | -
CYSDtex: D-cysteine transport via diffusion (extracellular to periplasm) | D-cysteine zwitterion [extracellular space] ⇌ D-cysteine zwitterion [periplasm] | several | - | LGEPGJDI_03598 or LGEPGJDI_02945 or LGEPGJDI_02483 or LGEPGJDI_01565 | -
GMPtex: GMP transport via diffusion (extracellular to periplasm) | guanosine 5'-monophosphate(2-) [extracellular space] ⇌ guanosine 5'-monophosphate(2-) [periplasm] | several | - | LGEPGJDI_01565 or LGEPGJDI_03598 or LGEPGJDI_02945 or LGEPGJDI_02483 | -
IMPtex: IMP transport via diffusion (extracellular to periplasm) | IMP(2-) [extracellular space] ⇌ IMP(2-) [periplasm] | several | - | LGEPGJDI_03598 or LGEPGJDI_02945 or LGEPGJDI_02483 or LGEPGJDI_01565 | -
G3PItex: glycero-3-phospho-1-inositol transport via diffusion (extracellular to periplasm) | 1-(sn-glycero-3-O-phosphonato)-1D-myo-inositol [extracellular space] ⇌ 1-(sn-glycero-3-O-phosphonato)-1D-myo-inositol [periplasm] | several | - | LGEPGJDI_03598 or LGEPGJDI_02945 or LGEPGJDI_02483 or LGEPGJDI_01565 | -
G3PGtex: glycerophoglycerol transport via diffusion (extracellular to periplasm) | sn-glycero-3-phosphoglycerol(1-) [extracellular space] ⇌ sn-glycero-3-phosphoglycerol(1-) [periplasm] | several | - | LGEPGJDI_03598 or LGEPGJDI_02945 or LGEPGJDI_02483 or LGEPGJDI_01565 | -
G3PEtex: glycero-3-phosphoethanolamine transport via diffusion (extracellular to periplasm) | glycerophosphatidylethanolamine [extracellular space] ⇌ glycerophosphatidylethanolamine [periplasm] | several | - | LGEPGJDI_02945 or LGEPGJDI_02483 or LGEPGJDI_01565 or LGEPGJDI_03598 | -
G3PCtex: glycero-3-phosphocholine transport via diffusion (extracellular to periplasm) | choline alfoscerate [extracellular space] ⇌ choline alfoscerate [periplasm] | several | - | LGEPGJDI_03598 or LGEPGJDI_02945 or LGEPGJDI_02483 or LGEPGJDI_01565 | -
UMPtex: UMP transport via diffusion (extracellular to periplasm) | uridine 5'-monophosphate(2-) [extracellular space] ⇌ uridine 5'-monophosphate(2-) [periplasm] | several | - | LGEPGJDI_02945 or LGEPGJDI_02483 or LGEPGJDI_01565 or LGEPGJDI_03598 | -
G1Ptex: D-glucose 1-phosphate transport via diffusion | D-glucopyranose 1-phosphate(2-) [extracellular space] ⇌ D-glucopyranose 1-phosphate(2-) [periplasm] | several | - | LGEPGJDI_03598 or LGEPGJDI_02945 or LGEPGJDI_02483 or LGEPGJDI_01565 | -
SKMtex: shikimate transport via diffusion (extracellular to periplasm) | shikimate [extracellular space] ⇌ shikimate [periplasm] | several | - | LGEPGJDI_03598 or LGEPGJDI_02945 or LGEPGJDI_02483 or LGEPGJDI_01565 | -
MNtex: Manganese (Mn+2) transport via diffusion (extracellular to periplasm) | manganese(2+) [extracellular space] ⇌ manganese(2+) [periplasm] | several | - | LGEPGJDI_03598 or LGEPGJDI_02945 or LGEPGJDI_02483 or LGEPGJDI_01565 | -
GAL1Ptex: D-galactose 1-phosphate transport via diffusion (extracellular to periplasm) | alpha-D-galactose 1-phosphate(2-) [extracellular space] ⇌ alpha-D-galactose 1-phosphate(2-) [periplasm] | several | - | LGEPGJDI_03598 or LGEPGJDI_02945 or LGEPGJDI_02483 or LGEPGJDI_01565 | -
O2Stex: superoxide anion transport via diffusion (extracellular to periplasm) | superoxide [extracellular space] ⇌ superoxide [periplasm] | several | - | LGEPGJDI_02483 or LGEPGJDI_01565 or LGEPGJDI_03598 or LGEPGJDI_02945 | -
HOMtex: L-homoserine transport via diffusion (extracellular to periplasm) | L-homoserine [extracellular space] ⇌ L-homoserine [periplasm] | several | - | LGEPGJDI_03598 or LGEPGJDI_02945 or LGEPGJDI_02483 or LGEPGJDI_01565 | -
SO2tex: SO2 transport via diffusion (extracellular to periplasm) | sulfur dioxide [extracellular space] ⇌ sulfur dioxide [periplasm] | several | - | LGEPGJDI_03598 or LGEPGJDI_02945 or LGEPGJDI_02483 or LGEPGJDI_01565 | -
DAMPtex: dAMP transport via diffusion (extracellular to periplasm) | 2'-deoxyadenosine 5'-monophosphate(2-) [extracellular space] ⇌ 2'-deoxyadenosine 5'-monophosphate(2-) [periplasm] | several | - | LGEPGJDI_03598 or LGEPGJDI_02945 or LGEPGJDI_02483 or LGEPGJDI_01565 | -
DCMPtex: dCMP transport via diffusion (extracellular to periplasm) | 2'-deoxycytosine 5'-monophosphate(2-) [extracellular space] ⇌ 2'-deoxycytosine 5'-monophosphate(2-) [periplasm] | several | - | LGEPGJDI_03598 or LGEPGJDI_02945 or LGEPGJDI_02483 or LGEPGJDI_01565 | -
DGMPtex: dGMP transport via diffusion (extracellular to periplasm) | 2'-deoxyguanosine 5'-monophosphate(2-) [extracellular space] ⇌ 2'-deoxyguanosine 5'-monophosphate(2-) [periplasm] | several | - | LGEPGJDI_03598 or LGEPGJDI_02945 or LGEPGJDI_02483 or LGEPGJDI_01565 | -
DTMPtex: dTMP transport via diffusion (extracellular to periplasm) | dTMP(2-) [extracellular space] ⇌ dTMP(2-) [periplasm] | several | - | LGEPGJDI_03598 or LGEPGJDI_02945 or LGEPGJDI_02483 or LGEPGJDI_01565 | -
ACSERtex: O-Acetyl-L-serine transport via diffusion (extracellular to periplasm) | O-acetyl-L-serine [extracellular space] ⇌ O-acetyl-L-serine [periplasm] | several | - | LGEPGJDI_02483 or LGEPGJDI_01565 or LGEPGJDI_03598 or LGEPGJDI_02945 | -
ALAALAtex: D-alanyl-D-alanine (DalaDala) transport via diffusion (extracellular to periplasm) | D-alanyl-D-alanine zwitterion [extracellular space] ⇌ D-alanyl-D-alanine zwitterion [periplasm] | several | - | LGEPGJDI_03598 or LGEPGJDI_02945 or LGEPGJDI_02483 or LGEPGJDI_01565 | -
MALtex: Malate transport via diffusion (extracellular to periplasm) | (S)-malate(2-) [extracellular space] ⇌ (S)-malate(2-) [periplasm] | several | - | LGEPGJDI_03598 or LGEPGJDI_02945 or LGEPGJDI_02483 or LGEPGJDI_01565 | -
NO3tex: nitrate transport via diffusion (extracellular to periplasm) | nitrate [extracellular space] ⇌ nitrate [periplasm] | several | - | LGEPGJDI_02483 or LGEPGJDI_03598 or LGEPGJDI_02945 or LGEPGJDI_01565 | -
RIBtex: ribose transport via diffusion (extracellular to periplasm) | D-ribofuranose [extracellular space] ⇌ D-ribofuranose [periplasm] | several | - | LGEPGJDI_03598 or LGEPGJDI_02945 or LGEPGJDI_02483 or LGEPGJDI_01565 | -
THMtex: Thiamine transport via diffusion (extracellular to periplasm) | thiamine(1+) [extracellular space] ⇌ thiamine(1+) [periplasm] | several | - | LGEPGJDI_03598 or LGEPGJDI_02945 or LGEPGJDI_02483 or LGEPGJDI_01565 | -
XYLUtex: L-xylulose transport via diffusion (extracellular to periplasm) | L-xylulose [extracellular space] ⇌ L-xylulose [periplasm] | several | - | LGEPGJDI_03598 or LGEPGJDI_02945 or LGEPGJDI_02483 or LGEPGJDI_01565 | -
ALLtex: Allose transport via diffusion (extracellular to periplasm) | aldehydo-D-allose [extracellular space] ⇌ aldehydo-D-allose [periplasm] | several | - | LGEPGJDI_02945 or LGEPGJDI_03598 or LGEPGJDI_02483 or LGEPGJDI_01565 | -
34dhpactex: dihydroxyphenylacetaldehyde transport via diffusion (extracellular to periplasm) | 3,4-dihydroxyphenylacetaldehyde [extracellular space] ⇌ 3,4-dihydroxyphenylacetaldehyde [periplasm] | several | - | LGEPGJDI_03598 or LGEPGJDI_02945 or LGEPGJDI_02483 or LGEPGJDI_01565 | -
PROtex: L-proline transport via diffusion (extracellular to periplasm) | L-proline [extracellular space] ⇌ L-proline [periplasm] | several | - | LGEPGJDI_02483 or LGEPGJDI_01565 or LGEPGJDI_03598 or LGEPGJDI_02945 | -
GSNtex: guanosine transport via diffusion (extracellular to periplasm) | guanosine [extracellular space] ⇌ guanosine [periplasm] | several | - | LGEPGJDI_03598 or LGEPGJDI_02945 or LGEPGJDI_02483 or LGEPGJDI_01565 | -
SBTtex: D-sorbitol transport via diffusion (extracellular to periplasm) | D-glucitol [extracellular space] ⇌ D-glucitol [periplasm] | several | - | LGEPGJDI_03598 or LGEPGJDI_02945 or LGEPGJDI_02483 or LGEPGJDI_01565 | -
FORtex: formate transport via diffusion (extracellular to periplasm) | formate [extracellular space] ⇌ formate [periplasm] | several | - | LGEPGJDI_03598 or LGEPGJDI_02945 or LGEPGJDI_02483 or LGEPGJDI_01565 | -
AKGtex: alpha-ketoglutarate transport via diffusion (extracellular to periplasm) | 2-oxoglutarate(2-) [extracellular space] ⇌ 2-oxoglutarate(2-) [periplasm] | several | - | LGEPGJDI_03598 or LGEPGJDI_02945 or LGEPGJDI_02483 or LGEPGJDI_01565 | -
ALLTNtex: allantoin transport via diffusion (extracellular to periplasm) | 1-(5-hydroxy-2-oxo-2,3-dihydroimidazol-4-yl)urea [extracellular space] ⇌ 1-(5-hydroxy-2-oxo-2,3-dihydroimidazol-4-yl)urea [periplasm] | several | - | LGEPGJDI_03598 or LGEPGJDI_02945 or LGEPGJDI_02483 or LGEPGJDI_01565 | -
ASNtex: L-asparagine transport via diffusion (extracellular to periplasm) | L-asparagine [extracellular space] ⇌ L-asparagine [periplasm] | several | - | LGEPGJDI_03598 or LGEPGJDI_02945 or LGEPGJDI_02483 or LGEPGJDI_01565 | -
PPALtex: propanal transport via diffusion (extracellular to periplasm) | propanal [extracellular space] ⇌ propanal [periplasm] | several | - | LGEPGJDI_03598 or LGEPGJDI_02945 or LGEPGJDI_02483 or LGEPGJDI_01565 | -
CA2tex: calcium (Ca+2) transport via diffusion (extracellular to periplasm) | calcium(2+) [extracellular space] ⇌ calcium(2+) [periplasm] | several | 3.6.3.8 | LGEPGJDI_03598 or LGEPGJDI_02945 or LGEPGJDI_02483 or LGEPGJDI_01565 | -
CUtex: copper (Cu+1) transport via diffusion (extracellular to periplasm) | copper(1+) [extracellular space] ⇌ copper(1+) [periplasm] | several | - | LGEPGJDI_03598 or LGEPGJDI_02945 or LGEPGJDI_02483 or LGEPGJDI_01565 | -
12PPDRtex: (R)-Propane-1,2-diol transport via diffusion (extracellular to periplasm) | (R)-propane-1,2-diol [extracellular space] ⇌ (R)-propane-1,2-diol [periplasm] | several | - | LGEPGJDI_03598 or LGEPGJDI_02945 or LGEPGJDI_02483 or LGEPGJDI_01565 | -
PROGLYtex: L-Prolinylglycine transport via diffusion (extracellular to periplasm) | L-prolinylglycine zwitterion [extracellular space] ⇌ L-prolinylglycine zwitterion [periplasm] | several | - | LGEPGJDI_03598 or LGEPGJDI_02945 or LGEPGJDI_02483 or LGEPGJDI_01565 | -
F6Ptex: fructose 6-phosphate transport via diffusion (extracellular to periplasm) | beta-D-fructofuranose 6-phosphate(2-) [extracellular space] ⇌ beta-D-fructofuranose 6-phosphate(2-) [periplasm] | several | - | LGEPGJDI_03598 or LGEPGJDI_02945 or LGEPGJDI_02483 or LGEPGJDI_01565 | -
GAMAN6Ptex: D-glucosamine 6-phosphate transport via diffusion (extracellular to periplasm) | alpha-D-glucosamine 6-phosphate(1-) [extracellular space] ⇌ alpha-D-glucosamine 6-phosphate(1-) [periplasm] | several | - | LGEPGJDI_03598 or LGEPGJDI_02945 or LGEPGJDI_02483 or LGEPGJDI_01565 | -
CGLYtex: L-Cysteinylglycine transport via diffusion (extracellular to periplasm) | L-cysteinylglycine zwitterion [extracellular space] ⇌ L-cysteinylglycine zwitterion [periplasm] | several | - | LGEPGJDI_03598 or LGEPGJDI_02945 or LGEPGJDI_02483 or LGEPGJDI_01565 | -
GTHOXtex: glutathione (ox) transport via diffusion (extracellular to periplasm) | glutathione disulfide(2-) [extracellular space] ⇌ glutathione disulfide(2-) [periplasm] | several | - | LGEPGJDI_03598 or LGEPGJDI_02945 or LGEPGJDI_02483 or LGEPGJDI_01565 | -
GTHRDtex: glutathione transport via diffusion (extracellular to periplasm) | glutathionate(1-) [extracellular space] ⇌ glutathionate(1-) [periplasm] | several | - | LGEPGJDI_03598 or LGEPGJDI_02945 or LGEPGJDI_02483 or LGEPGJDI_01565 | -
GALCTNLtex: L-galactonate transport via diffusion (extracellular to periplasm) | L-galactonate [extracellular space] ⇌ L-galactonate [periplasm] | several | - | LGEPGJDI_01565 or LGEPGJDI_02483 or LGEPGJDI_02945 or LGEPGJDI_03598 | -
MALDtex: D-Malate transport via diffusion (extracellular to periplasm) | (R)-malate(2-) [extracellular space] ⇌ (R)-malate(2-) [periplasm] | several | - | LGEPGJDI_02483 or LGEPGJDI_01565 or LGEPGJDI_03598 or LGEPGJDI_02945 | -
OROTtex: Orotate transport via diffusion (extracellular to periplasm) | orotate [extracellular space] ⇌ orotate [periplasm] | several | - | LGEPGJDI_02483 or LGEPGJDI_02945 or LGEPGJDI_01565 or LGEPGJDI_03598 | -
5DGLCNtex: 5-Dehydro-D-gluconate transport via diffusion (extracellular to periplasm) | 5-dehydro-D-gluconate [extracellular space] ⇌ 5-dehydro-D-gluconate [periplasm] | several | - | LGEPGJDI_02483 or LGEPGJDI_03598 or LGEPGJDI_02945 or LGEPGJDI_01565 | -
TUNGStex: tungstate transport via diffusion (extracellular to periplasm) | tungstate [extracellular space] ⇌ tungstate [periplasm] | several | - | LGEPGJDI_02945 or LGEPGJDI_01565 or LGEPGJDI_02483 or LGEPGJDI_03598 | -
5MTRtex: 5-Methylthio-D-ribose transport via proton diffusion (extracellular to periplasm) | S-methyl-5-thio-D-ribofuranose [extracellular space] ⇌ S-methyl-5-thio-D-ribofuranose [periplasm] | several | - | LGEPGJDI_02483 or LGEPGJDI_02945 or LGEPGJDI_01565 or LGEPGJDI_03598 | -
PPAtex: propionate transport via diffusion | propionate [extracellular space] ⇌ propionate [periplasm] | several | - | LGEPGJDI_03598 or LGEPGJDI_02483 or LGEPGJDI_02945 or LGEPGJDI_01565 | -
PSCLYStex: psicoselysine transporter via diffusion (extracellular) | psicosyllysine(1+) [extracellular space] ⇌ psicosyllysine(1+) [periplasm] | several | - | LGEPGJDI_02945 or LGEPGJDI_01565 or LGEPGJDI_02483 or LGEPGJDI_03598 | -
THYMtex: thymine transport via diffusion (extracellular to periplasm) | thymine [extracellular space] ⇌ thymine [periplasm] | several | - | LGEPGJDI_03598 or LGEPGJDI_02483 or LGEPGJDI_01565 or LGEPGJDI_02945 | -
LALADGLUtex: L-alanyl-D-glutamate transport via diffusion (extracellular to periplasm) | L-alanyl-D-glutamate(1-) [extracellular space] ⇌ L-alanyl-D-glutamate(1-) [periplasm] | several | - | LGEPGJDI_01565 or LGEPGJDI_02483 or LGEPGJDI_03598 or LGEPGJDI_02945 | -
3HPPtex: 3-hydroxypropionate transport via diffusion (extracellular to periplasm) | 3-hydroxypropionate [extracellular space] ⇌ 3-hydroxypropionate [periplasm] | several | - | LGEPGJDI_02483 or LGEPGJDI_02945 or LGEPGJDI_01565 or LGEPGJDI_03598 | -
MINCYCtex: Minocycline transport via diffusion (extracellular to periplasm) | minocycline zwitterion [extracellular space] ⇌ minocycline zwitterion [periplasm] | several | - | LGEPGJDI_02483 or LGEPGJDI_03598 or LGEPGJDI_02945 or LGEPGJDI_01565 | -
DOXRBCNtex: Doxorubicin transport via diffusion (extracellular to periplasm) | doxorubicin [extracellular space] ⇌ doxorubicin [periplasm] | several | - | LGEPGJDI_02945 or LGEPGJDI_01565 or LGEPGJDI_02483 or LGEPGJDI_03598 | -
SELtex: selenate transport via diffusion (extracellular to periplasm) | selenate [extracellular space] ⇌ selenate [periplasm] | several | - | LGEPGJDI_02483 or LGEPGJDI_02945 or LGEPGJDI_01565 or LGEPGJDI_03598 | -
MEOHtex: Methanol transport via diffusion (extracellular to periplasm) | methanol [extracellular space] ⇌ methanol [periplasm] | several | - | LGEPGJDI_02945 or LGEPGJDI_02483 or LGEPGJDI_01565 or LGEPGJDI_03598 | -
TTRCYCtex: Tetracycline transport via diffusion (extracellular to periplasm) | tetracycline zwitterion [extracellular space] ⇌ tetracycline zwitterion [periplasm] | several | - | LGEPGJDI_02945 or LGEPGJDI_03598 or LGEPGJDI_02483 or LGEPGJDI_01565 | -
CMtex: Chloramphenicol transport via diffusion (extracellular to periplasm) | chloramphenicol [extracellular space] ⇌ chloramphenicol [periplasm] | several | - | LGEPGJDI_01565 or LGEPGJDI_02945 or LGEPGJDI_02483 or LGEPGJDI_03598 | -
LALALGLUtex: L-alanyl-L-glutamate transport via diffusion (extracellular to periplasm) | L-alanyl-L-glutamate(1-) [extracellular space] ⇌ L-alanyl-L-glutamate(1-) [periplasm] | several | - | LGEPGJDI_02483 or LGEPGJDI_03598 or LGEPGJDI_02945 or LGEPGJDI_01565 | -
SLNTtex: selenite transport via diffusion (extracellular to periplasm) | selenite(2-) [extracellular space] ⇌ selenite(2-) [periplasm] | several | - | LGEPGJDI_02483 or LGEPGJDI_02945 or LGEPGJDI_01565 or LGEPGJDI_03598 | -
TARTRDtex: D-tartrate transport via diffusion (extracellular to periplasm) | D-tartrate(2-) [extracellular space] ⇌ D-tartrate(2-) [periplasm] | several | - | LGEPGJDI_02483 or LGEPGJDI_01565 or LGEPGJDI_03598 or LGEPGJDI_02945 | -
BTNtex: Biotin transport via diffusion (extracellular to periplasm) | biotinate [extracellular space] ⇌ biotinate [periplasm] | several | - | LGEPGJDI_01565 or LGEPGJDI_02483 or LGEPGJDI_03598 or LGEPGJDI_02945 | -
ARBTtex: arbutin transport via diffusion (extracellular to periplasm) | hydroquinone O-beta-D-glucopyranoside [extracellular space] → hydroquinone O-beta-D-glucopyranoside [periplasm] | several | - | LGEPGJDI_01565 or LGEPGJDI_02945 or LGEPGJDI_02483 or LGEPGJDI_03598 | -
PYDXtex: pyridoxal transport via diffusion (extracellular) | pyridoxal [extracellular space] ⇌ pyridoxal [periplasm] | several | - | LGEPGJDI_01565 or LGEPGJDI_02945 or LGEPGJDI_02483 or LGEPGJDI_03598 | -
PYDXNtex: pyridoxine transport via diffusion (extracellular) | pyridoxine [extracellular space] ⇌ pyridoxine [periplasm] | several | - | LGEPGJDI_01565 or LGEPGJDI_02945 or LGEPGJDI_02483 or LGEPGJDI_03598 | -
DXYLONtex: D-xylonate transport via diffusion (extracellular) | D-xylonate [extracellular space] ⇌ D-xylonate [periplasm] | several | - | LGEPGJDI_02483 or LGEPGJDI_02945 or LGEPGJDI_01565 | -
PYDAMtex: pyridoxamine transport via diffusion (extracellular) | pyridoxaminium(1+) [extracellular space] ⇌ pyridoxaminium(1+) [periplasm] | several | - | LGEPGJDI_01565 or LGEPGJDI_02945 or LGEPGJDI_02483 or LGEPGJDI_03598 | -
PSURItex: Pseudouridine transport via diffusion (extracellular to periplasm) | pseudouridine [extracellular space] ⇌ pseudouridine [periplasm] | several | - | LGEPGJDI_02945 or LGEPGJDI_02483 or LGEPGJDI_01565 or LGEPGJDI_03598 | -
CHTBStex: chitobiose transport via diffusion (extracellular to periplasm) | N,N'-diacetylchitobiose [extracellular space] ⇌ N,N'-diacetylchitobiose [periplasm] | several | - | LGEPGJDI_01565 or LGEPGJDI_02945 or LGEPGJDI_02483 or LGEPGJDI_03598 or LGEPGJDI_03197 | -
CRNDtex: D-carnitine transport via diffusion (extracellular to periplasm) | (S)-carnitine [extracellular space] ⇌ (S)-carnitine [periplasm] | several | - | LGEPGJDI_02483 or LGEPGJDI_01565 or LGEPGJDI_03598 or LGEPGJDI_02945 | -
CLBtex: Cellobiose transport via diffusion (extracellular to periplasm) | cellobiose [extracellular space] ⇌ cellobiose [periplasm] | several | - | LGEPGJDI_03598 or LGEPGJDI_02483 or LGEPGJDI_02945 or LGEPGJDI_01565 | -
URATEtex: uric acid transport | 7H-purine-2,6,8-triol [extracellular space] ⇌ 7H-purine-2,6,8-triol [periplasm] | several | - | LGEPGJDI_01565 or LGEPGJDI_03598 or LGEPGJDI_02945 or LGEPGJDI_02483 | -
Ftex: Fluoride transport via diffusion | fluoride [periplasm] ⇌ fluoride [extracellular space] | several | - | LGEPGJDI_03598 or LGEPGJDI_02945 or LGEPGJDI_01565 or LGEPGJDI_02483 | -
CYSItex: L cystine transport via diffusion extracellular to periplasm | L-cystine [extracellular space] ⇌ L-cystine [periplasm] | several | - | LGEPGJDI_02945 or LGEPGJDI_03598 or LGEPGJDI_02483 or LGEPGJDI_01565 | -
QUIN2tex: Quinate transport via diffusion (extracellular to periplasm) | (-)-quinic acid [extracellular space] ⇌ (-)-quinic acid [periplasm] | several | - | LGEPGJDI_01565 or LGEPGJDI_02483 or LGEPGJDI_03598 or LGEPGJDI_02945 | -